# Cardiolipin Biosynthesis CL(13:0/i-19:0/i-19:0/a-21:0) (SMP0198605)

Organism: Homo sapiens
Category: Metabolic

## Summary
Cardiolipin (CL) is an important component of the inner mitochondrial membrane where it constitutes about 20% of the total lipid composition. It is essential for the optimal function of numerous enzymes that are involved in mitochondrial energy metabolism (Wikipedia). Cardiolipin biosynthesis occurs mainly in the mitochondria, but there also exists an alternative synthesis route for CDP-diacylglycerol that takes place in the endoplasmic reticulum. This second route may supplement this pathway. All membrane-localized enzymes are coloured dark green in the image. First, dihydroxyacetone phosphate (or glycerone phosphate) from glycolysis is used by the cytosolic enzyme glycerol-3-phosphate dehydrogenase [NAD(+)] to synthesize sn-glycerol 3-phosphate. Second, the mitochondrial outer membrane enzyme glycerol-3-phosphate acyltransferase esterifies an acyl-group to the sn-1 position of sn-glycerol 3-phosphate to form 1-acyl-sn-glycerol 3-phosphate (lysophosphatidic acid or LPA). Third, the enzyme 1-acyl-sn-glycerol-3-phosphate acyltransferase converts LPA into phosphatidic acid (PA or 1,2-diacyl-sn-glycerol 3-phosphate) by esterifying an acyl-group to the sn-2 position of the glycerol backbone. PA is then transferred to the inner mitochondrial membrane to continue cardiolipin synthesis. Fourth, magnesium-dependent phosphatidate cytidylyltransferase catalyzes the conversion of PA into CDP-diacylglycerol. Fifth, CDP-diacylglycerol--glycerol-3-phosphate 3-phosphatidyltransferase synthesizes phosphatidylglycerophosphate (PGP). Sixth, phosphatidylglycerophosphatase and protein-tyrosine phosphatase dephosphorylates PGP to form phosphatidylglycerol (PG). Last, cardiolipin synthase catalyzes the synthesis of cardiolipin by transferring a phosphatidyl group from a second CDP-diacylglycerol to PG. It requires a divalent metal cation cofactor.

## Proteins
Glycerol-3-phosphate dehydrogenase [NAD(+)], cytoplasmic (GPD1, P21695); 1-Acyl-sn-glycerol-3-phosphate acyltransferase epsilon (AGPAT5, Q9NUQ2); Phosphatidate cytidylyltransferase 2 (CDS2, O95674); CDP-diacylglycerol--glycerol-3-phosphate 3-phosphatidyltransferase, mitochondrial (PGS1, Q32NB8); Phosphatidylglycerophosphatase and protein-tyrosine phosphatase 1 (PTPMT1, Q8WUK0); Cardiolipin synthase (CRLS1, Q9UJA2); Glycerol-3-phosphate acyltransferase

## Genes in the diagram
GPAM

## Metabolites
CDP-DG(i-19:0/a-21:0); Coenzyme A; Cytidine monophosphate; Cytidine triphosphate; Dihydroxyacetone phosphate; Glycerol 3-phosphate; Hydrogen Ion; Isononadecanoyl-CoA; NAD; NADH; PG(16:0/16:0); Phosphate; Pyrophosphate; Tridecanoyl-CoA; Water

## Reactions among these elements
1. Dihydroxyacetone phosphate + NADH => Glycerol 3-phosphate + NAD; catalysed by Glycerol-3-phosphate dehydrogenase [NAD(+)], cytoplasmic (GPD1)

## References
PMID 16678169, PMID 21173190, PMID 22409430, PMID 18238778, PMID 16460752, PMID 24549054, PMID 7772607, PMID 14702039, PMID 17974005